One subsystem of Path2Models BMID000000141892, a genome-scale metabolic model of Buchnera aphidicola subsp. Acyrthosiphon pisum (strain Tuc7): 22 reactions and 27 genes.
The model assigns no subsystems; reactions are grouped by the KEGG pathway of their KEGG reaction, so a group may be only a fragment of its pathway. Arrows are two-way because the pipeline did not curate directions.

1. D-fructose-1,6-bisphosphate D-glyceraldehyde-3-phosphate-lyase (glycerone-phosphate-forming), EC 4.1.2.13
   D-fructofuranose 1,6-bisphosphate(4-) <-> D-glyceraldehyde 3-phosphate + glycerone phosphate  (intracellular)
   Genes: BUAPTUC7_445 or MetaCyc_BU451_MONOMER

2. D-glyceraldehyde-3-phosphate:NAD+ oxidoreductase (phosphorylating), EC 1.2.1.12, 1.2.1.13, 1.2.1.59
   H(+) + NADH(2-) + 3-phosphonato-D-glyceroyl phosphate(4-) <-> D-glyceraldehyde 3-phosphate + NAD(+) + phosphate  (intracellular)
   Genes: BUAPTUC7_293 or MetaCyc_BU298_MONOMER

3. D-glyceraldehyde-3-phosphate aldose-ketose-isomerase, EC 5.3.1.1
   glycerone phosphate <-> D-glyceraldehyde 3-phosphate  (intracellular)
   Genes: BUAPTUC7_302 or MetaCyc_BU307_MONOMER

4. D-glyceraldehyde-3-phosphate:NADP+ oxidoreductase (phosphorylating), EC 1.2.1.13, 1.2.1.59
   H(+) + 3-phosphonato-D-glyceroyl phosphate(4-) + NADPH <-> NADP(+) + D-glyceraldehyde 3-phosphate + phosphate  (intracellular)
   Genes: BUAPTUC7_293

5. enzyme N6-(dihydrolipoyl)lysine:NAD+ oxidoreductase, EC 1.8.1.4
   H(+) + NADH(2-) + Enzyme N6-(lipoyl)lysine <-> dihydrolipoylprotein + NAD(+)  (intracellular)
   Genes: BUAPTUC7_206 or BUAPTUC7_297 or BUAPTUC7_298 or BUAPTUC7_204 or BUAPTUC7_205

6. acetyl-CoA:enzyme N6-(dihydrolipoyl)lysine S-acetyltransferase, EC 2.3.1.12
   dihydrolipoylprotein + acetyl-CoA(4-) <-> CoA + [Dihydrolipoyllysine-residue acetyltransferase] S-acetyldihydrolipoyllysine  (intracellular)
   Genes: BUAPTUC7_205 or BUAPTUC7_204 or BUAPTUC7_206

7. R03270, EC 1.2.4.1
   H(+) + [Dihydrolipoyllysine-residue acetyltransferase] S-acetyldihydrolipoyllysine + Thiamine diphosphate <-> 2-Hydroxyethyl-ThPP + Enzyme N6-(lipoyl)lysine  (intracellular)
   Genes: BUAPTUC7_204 or BUAPTUC7_205 or BUAPTUC7_206

8. pyruvate:thiamin diphosphate acetaldehydetransferase (decarboxylating), EC 1.2.4.1, 2.2.1.6, 4.1.1.1
   H(+) + H(+) + pyruvate + Thiamine diphosphate <-> CO(2) + 2-Hydroxyethyl-ThPP  (intracellular)
   Genes: BUAPTUC7_204 or BUAPTUC7_223 or BUAPTUC7_224 or BUAPTUC7_205 or BUAPTUC7_206

9. pyruvate:ferredoxin 2-oxidoreductase (CoA-acetylating), EC 1.2.7.-, 1.2.7.1
   H(+) + CO(2) + reduced ferredoxin + acetyl-CoA(4-) <-> CoA + oxidized ferredoxin + pyruvate  (intracellular)
   Genes: BUAPTUC7_204 or BUAPTUC7_205 or BUAPTUC7_206

10. ATP:pyruvate 2-O-phosphotransferase, EC 2.7.1.40
   pyruvate + ATP <-> H(+) + ADP + phosphoenolpyruvate  (intracellular)
   Genes: BUAPTUC7_313 or MetaCyc_BU319_MONOMER

11. 2-phospho-D-glycerate hydro-lyase (phosphoenolpyruvate-forming), EC 4.2.1.11
   H2O + phosphoenolpyruvate <-> 2-phospho-D-glycerate  (intracellular)
   Genes: BUAPTUC7_411 or MetaCyc_BU417_MONOMER

12. 2-Phospho-D-glycerate 2,3-phosphomutase, EC 5.4.2.1, 5.4.2.4
   3-phospho-D-glycerate <-> 2-phospho-D-glycerate  (intracellular)
   Genes: BUAPTUC7_299 or MetaCyc_BU304_MONOMER

13. ATP:D-fructose-6-phosphate 1-phosphotransferase, EC 2.7.1.11
   H(+) + D-fructofuranose 1,6-bisphosphate(4-) + ADP <-> ATP + beta-D-fructofuranose 6-phosphate(2-)  (intracellular)
   Genes: BUAPTUC7_300 or MetaCyc_BU305_MONOMER

14. alpha-D-Glucose 6-phosphate ketol-isomerase, EC 5.3.1.9
   beta-D-fructofuranose 6-phosphate(2-) <-> alpha-D-glucose 6-phosphate(2-)  (intracellular)
   Genes: BUAPTUC7_567 or MetaCyc_BU573_MONOMER

15. Protein-N(pai)-phosphohistidine:sugar N(pai)-phosphotransferase, EC 2.7.1.69
   2 H(+) + alpha-D-glucose 6-phosphate(2-) + Protein histidine <-> D-glucopyranose + Protein N(pi)-phospho-L-histidine  (intracellular)
   Genes: BUAPTUC7_063 or BUAPTUC7_350

16. Protein-N(pai)-phosphohistidine:sugar N(pai)-phosphotransferase, EC 2.7.1.69
   2 H(+) + arbutin 6-phosphate + Protein histidine <-> hydroquinone O-beta-D-glucopyranoside + Protein N(pi)-phospho-L-histidine  (intracellular)
   Genes: BUAPTUC7_063

17. Protein-N(pai)-phosphohistidine:sugar N(pai)-phosphotransferase, EC 2.7.1.69
   2 H(+) + salicin-6-phosphate + Protein histidine <-> salicin + Protein N(pi)-phospho-L-histidine  (intracellular)
   Genes: BUAPTUC7_063

18. alpha-D-Glucose 6-phosphate ketol-isomerase, EC 5.1.3.15, 5.3.1.9
   alpha-D-glucose 6-phosphate(2-) <-> beta-D-glucose 6-phosphate(2-)  (intracellular)
   Genes: BUAPTUC7_567

19. D-glucose-6-phosphate aldose-ketose-isomerase, EC 5.3.1.9
   beta-D-fructofuranose 6-phosphate(2-) <-> beta-D-glucose 6-phosphate(2-)  (intracellular)
   Genes: BUAPTUC7_567 or MetaCyc_BU573_MONOMER

20. D-Fructose-1,6-bisphosphate 1-phosphohydrolase, EC 3.1.3.11
   H2O + D-fructofuranose 1,6-bisphosphate(4-) <-> beta-D-fructofuranose 6-phosphate(2-) + phosphate  (intracellular)
   Genes: BUAPTUC7_300

21. ADP:D-fructose-6-phosphate 1-phosphotransferase, EC 2.7.1.146
   H(+) + AMP + D-fructofuranose 1,6-bisphosphate(4-) <-> ADP + beta-D-fructofuranose 6-phosphate(2-)  (intracellular)
   Genes: BUAPTUC7_300

22. ATP:3-phospho-D-glycerate 1-phosphotransferase, EC 2.7.2.3
   3-phosphonato-D-glyceroyl phosphate(4-) + ADP <-> 3-phospho-D-glycerate + ATP  (intracellular)
   Genes: BUAPTUC7_444 or MetaCyc_BU450_MONOMER

Genes: BUAPTUC7_445, MetaCyc_BU451_MONOMER, BUAPTUC7_204, BUAPTUC7_223, BUAPTUC7_224, BUAPTUC7_205, BUAPTUC7_206, BUAPTUC7_313, MetaCyc_BU319_MONOMER, BUAPTUC7_411, MetaCyc_BU417_MONOMER, BUAPTUC7_299, MetaCyc_BU304_MONOMER, BUAPTUC7_293, MetaCyc_BU298_MONOMER, BUAPTUC7_302, MetaCyc_BU307_MONOMER, BUAPTUC7_300, MetaCyc_BU305_MONOMER, BUAPTUC7_063, BUAPTUC7_350, BUAPTUC7_567, MetaCyc_BU573_MONOMER, BUAPTUC7_297, BUAPTUC7_298, BUAPTUC7_444, MetaCyc_BU450_MONOMER

Subsystem: Glycolysis / Gluconeogenesis